bin_50_metaspades (gzampieri/coco_paper), a genome-scale metabolic model of an organism or community that the file does not name: subsystems with one or two reactions
The model file names no subsystems; reactions are grouped by the subsystem or pathway that their identifiers have in BiGG, VMH, KEGG or MetaCyc, so a group may be only a fragment of its pathway.

- (R)-3-Hydroxytetradecanoyl-[acyl-carrier protein] + CoA <=> Acyl carrier protein + (R)-3-hydroxytetradecanoyl-coa in the cytosol. 3 Hydroxyacyl ACPCoA Transacylase, no gene assigned.
- 3-Oxotetradecanoyl-CoA + H+ + NADPH <=> NADP+ + (R)-3-hydroxytetradecanoyl-coa in the cytosol. 3R  3 Hydroxyacyl CoANADP oxidoreductase (EC 1.1.1.36), no gene assigned.
Subsystem: PHAs Metabolism

- Crotonoyl-CoA + H+ + NADH => Butanoyl-CoA + NAD+ in the cytosol. Acyl-CoA dehydrogenase (butanoyl-CoA) (EC 1.3.99.2), encoded by bin_50_metaspades__20_29.
- H+ + Trans-Hex-2-enoyl-CoA + NADH => Hexanoyl-CoA (n-C6:0CoA) + NAD+ in the cytosol. Acyl-CoA dehydrogenase (hexanoyl-CoA) (EC 1.3.1.44), encoded by bin_50_metaspades__20_29.
Subsystem: Fatty Acid Degradation

- CoA + NAD+ + R Acetoin => Acetaldehyde + Acetyl-CoA + H+ + NADH in the cytosol. Acetoin dehydrogenase, encoded by bin_50_metaspades__21_31 and bin_50_metaspades__21_32 and bin_50_metaspades__40_15.
Subsystem: Alternate Carbon, Butanediol Metabolism

- Acetyl phosphate + H2O => Acetate + H+ + Phosphate in the cytosol. Acylphosphatase (2) (EC 3.6.1.7), encoded by bin_50_metaspades__4_27.
Subsystem: Pyruvate Met

- DAMP + DATP <=> 2 DADP in the cytosol. Adenylate kinase (d form), encoded by bin_50_metaspades__12_10.
- ATP + DIDP => ADP + DITP in the cytosol. Nucleoside-diphosphate kinase (ATP dIDP) (EC 2.7.4.6), encoded by bin_50_metaspades__23_12.
Subsystem: Nucleotides

- 5-amino-1-(5-phospho-D-ribosyl)imidazole + CO2 <=> 5-amino-1-(5-phospho-D-ribosyl)imidazole-4-carboxylate + H+ in the cytosol. Phosphoribosylaminoimidazole carboxylase (EC 4.1.1.21), encoded by bin_50_metaspades__54_15.
Subsystem: IMP Biosynthesis

- 2-Oxoglutarate + D-Alanine <=> D-Glutamate + Pyruvate in the cytosol. D-alanine transaminase (EC 2.6.1.21), encoded by bin_50_metaspades__21_39.
Subsystem: Stickland Reaction

- D-Glyceraldehyde + H+ + NADPH => Glycerol + NADP+ in the cytosol. Alcohol dehydrogenase  glycerol  NADP (EC 1.1.1.72), encoded by bin_50_metaspades__111_4.
- ATP + Dihydroxyacetone => ADP + Dihydroxyacetone phosphate + H+ in the cytosol. Dihydroxyacetone kinase (EC 2.7.1.29), encoded by bin_50_metaspades__3_20.
Subsystem: Glycerolipid metabolism

- H+ + NADH + Propanal <=> NAD+ + 1-Propanol in the cytosol. Alcohol dehydrogenase Propanal (EC 1.1.1.202), encoded by bin_50_metaspades__72_12.
Subsystem: 1 2 Propanediol Catabolism

- Formaldehyde + H2O + NAD+ => Formate + 2 H+ + NADH in the cytosol. Aldehyde dehydrogenase  formaldehyde  NAD (EC 1.2.1.46), encoded by bin_50_metaspades__61_3.
Subsystem: Redox Metabolism

- H2O + NAD+ + Indole 3 acetaldehyde => 2 H+ + NADH + Indole 3 acetate in the cytosol. Aldehyde dehydrogenase (indole-3-acetaldehyde, NAD) (EC 1.2.1.3), no gene assigned.
- 2-Oxoglutarate + L-Tryptophan <=> L-Glutamate + Indolepyruvate in the cytosol. Tryptophan transaminase (EC 2.6.1.27), encoded by bin_50_metaspades__10_13 or bin_50_metaspades__85_12.
Subsystem: Tryptophan metabolism

- Betaine aldehyde + H2O + NADP+ => Glycine betaine + 2 H+ + NADPH in the cytosol. Betaine-aldehyde dehydrogenase (EC 1.2.1.8), no gene assigned.
- H2O + Choline sulfate => Choline + H+ + Sulfate in the cytosol. CHOLINE-SULFATASE-RXN (EC 3.1.6.6), no gene assigned.
Subsystem: Alternate Carbon and Nitrogen source, Amines and Polyamines Metabolism

- Phosphate + Cellobiose <=> D-Glucose 1-phosphate + D-Glucose in the cytosol. Cellobiose phosphorylase (EC 2.4.1.20), encoded by bin_50_metaspades__31_34.
Subsystem: Cellulose Metabolism

- Choline + NAD+ => Betaine aldehyde + H+ + NADH in the cytosol. Choline dehydrogenase (EC 1.1.1.1), encoded by bin_50_metaspades__6_51.
Subsystem: Other Amino Acid Metabolism

- H2O + 2 Ferredoxin (oxidized) 2[4Fe-4S] + Carbon monoxide => CO2 + 2 H+ + 2 Ferredoxin (reduced) 2[4Fe-4S] in the cytosol. CODH2r, encoded by bin_50_metaspades__2_23 or (bin_50_metaspades__24_22 and bin_50_metaspades__73_14) or (bin_50_metaspades__73_14 and bin_50_metaspades__73_15).
Subsystem: Methanogenesis

- DCMP + H+ + H2O <=> DUMP + Ammonium in the cytosol. DCMP deaminase (EC 3.5.4.12), encoded by bin_50_metaspades__22_32.
- Cytosine + Alpha-D-Ribose 1-phosphate => Cytidine + Phosphate in the cytosol. Pyrimidine-nucleoside phosphorylase (cytosine) (EC 2.4.2.2), encoded by bin_50_metaspades__8_85.
Subsystem: Pyrimidine metabolism

- 2-Dehydro-3-deoxy-D-gluconate [extracellular space] + H+ [extracellular space] <=> 2-Dehydro-3-deoxy-D-gluconate [cytosol] + H+ [cytosol]. 2-dehydro-3-deoxy-D-gluconate transport via proton symport, reversible, no gene assigned.
- H+ [extracellular space] + D-Sorbitol [extracellular space] => H+ [cytosol] + D-Sorbitol [cytosol]. D sorbitol transport in via proton symport, no gene assigned.
Subsystem: Secondary transporters

- ATP + Deoxyguanosine => ADP + DGMP + H+ in the cytosol. Deoxyguanosine kinase (EC 2.7.1.113, 2.7.1.145, 2.7.1.74), no gene assigned.
- ATP + IDP => ADP + ITP in the cytosol. Nucleoside diphosphate kinase  ATPIDP (EC 2.7.4.6), encoded by bin_50_metaspades__23_12.
Subsystem: Purine metabolism

- 5,6-dihydrouracil + NADP+ <=> H+ + NADPH + Uracil in the cytosol. Dihydrouracil dehydrogenase (NADP) (EC 1.3.1.2), encoded by bin_50_metaspades__2_28.
Subsystem: Pyrimidine catabolism

- Formate + NAD+ => CO2 + NADH in the cytosol. Formate dehydrogenase (EC 1.2.1.2), encoded by bin_50_metaspades__23_14 or bin_50_metaspades__23_16.
Subsystem: Methane metabolism

- Methanesulfonate + O2 + Flavin mononucleotide reduced => Formaldehyde + FMN + H+ + H2O + Sulfite in the cytosol. FmnRD dependent monooxygenase  methanesulfonate, no gene assigned.
Subsystem: Phosphate and sulfur

- Reduced FMN + O2 + Taurine => Aminoacetaldehyde + FMN + H+ + H2O + Sulfite in the cytosol. FMNH2 dependent monooxygenase, no gene assigned.
Subsystem: Sulfur metabolism

- 2 Flavodoxin semi oxidized + NADPH => 2 Flavodoxin reduced + H+ + NADP+ in the cytosol. Flavodoxin reductase (NADPH), no gene assigned.
Subsystem: Iron uptake and metabolism

- D-Galactarate [extracellular space] + H+ [extracellular space] <=> D-Galactarate [cytosol] + H+ [cytosol]. D-galactarte transport via proton symport, reversible, no gene assigned.
Subsystem: Putative Transporters

- Alpha-D-Galactose 1-phosphate + H+ + UTP <=> Diphosphate + UDPgalactose in the cytosol. Galactose 1 phosphate uridylyltransferase (EC 2.7.7.64), encoded by bin_50_metaspades__19_2 or bin_50_metaspades__56_14.
Subsystem: Galactose metabolism

- 5,6,7,8-Tetrahydrofolate + S Aminomethyldihydrolipoylprotein => 5,10-Methylenetetrahydrofolate + Ammonium + Dihydrolipolprotein in the cytosol. Glycine cleavage complex (EC 2.1.2.10), encoded by bin_50_metaspades__56_12 or bin_50_metaspades__56_13.
Subsystem: One carbon pool by folate

- Glycolate + O2 => Glyoxylate + Hydrogen peroxide in the cytosol. Glycolate oxidase (EC 1.1.3.15), encoded by bin_50_metaspades__109_1.
- Glyoxylate + H2O + NAD+ => 2 H+ + NADH + Oxalate in the cytosol. Glyoxylate oxidase, no gene assigned.
Subsystem: Glyoxylate and dicarboxylate metabolism

- (R)-S-Lactoylglutathione <=> Reduced glutathione + Methylglyoxal in the cytosol. Glyoxalase I; Ni-dependent (EC 4.4.1.5), no gene assigned.
Subsystem: Calvin cycle/Pentose phosphate pathway

- Hydroxymethylglutaryl CoA C27H39N7O20P3S => Acetoacetate + Acetyl-CoA in the cytosol. Hydroxymethylglutaryl-CoA lyase (EC 4.1.3.4), no gene assigned.
Subsystem: Terpenoid backbone biosynthesis

- Isocitrate + NAD+ <=> 2-Oxoglutarate + CO2 + NADH in the cytosol. Isocitrate dehydrogenase (NAD) (EC 1.1.1.41), encoded by bin_50_metaspades__17_4.
Subsystem: Citrate cycle (TCA cycle)

- Acetyl-CoA + 20 H+ + 7 Malonyl-CoA + 14 NADPH => 7 CO2 + 8 CoA + 6 H2O + Hexadecanoate (n-C16:0) + 14 NADP+ in the cytosol. B-ketoacyl synthetase (palmitate, n-C16:0) (EC 2.3.1.85), encoded by bin_50_metaspades__38_34 or (bin_50_metaspades__38_31 and bin_50_metaspades__38_32 and bin_50_metaspades__38_34) or (bin_50_metaspades__38_31 and bin_50_metaspades__38_32 and bin_50_metaspades__38_34 and bin_50_metaspades__79_4).
Subsystem: Fatty acid elongation

- Menaquinol 8 + 2 Pyruvate + Dihydrolipoyl carrier protein LarG <=> 2 D-Lactate + Menaquinone 8 + Lipoyl carrier protein LarG in the cytosol. Lactate dehydrogenase, encoded by bin_50_metaspades__109_1 and bin_50_metaspades__56_12.
Subsystem: Anaplerotic Pathway

- D-Glucose 6-phosphate => 1D-myo-Inositol 1-phosphate in the cytosol. Myo Inositol 1 phosphate synthase (EC 5.5.1.4), no gene assigned.
Subsystem: Inositol phosphate metabolism

- NAD+ + D-Mannitol => D-Fructose + H+ + NADH in the cytosol. Mannitol dehydrogenase (fructose) (EC 1.1.1.67), encoded by bin_50_metaspades__32_7.
- NAD+ + D-Mannitol <=> H+ + D-Mannose + NADH in the cytosol. Mannitol dehydrogenase (EC 1.1.1.255), encoded by bin_50_metaspades__32_7.
Subsystem: Mannitol Metabolism

- Maltose + Phosphate => D-Glucose + Beta D Glucose 1 phosphate in the cytosol. Maltose phosphorylase (EC 2.4.1.8), no gene assigned.
Subsystem: Starch and sucrose metabolism

- H+ + Nicotinate + 5-Phospho-alpha-D-ribose 1-diphosphate => Nicotinate D-ribonucleotide + Diphosphate in the cytosol. NAPRTase (EC 2.4.2.11), encoded by bin_50_metaspades__94_3.
Subsystem: Nicotinate and nicotinamide metabolism

- ATP + H2O => ADP + H+ + Phosphate in the cytosol. Nucleoside-triphosphatase (ATP) (EC 3.6.4.9), encoded by bin_50_metaspades__1_95 or bin_50_metaspades__21_5 or bin_50_metaspades__30_22 or bin_50_metaspades__7_44.
- ATP + H2O => ADP + H+ + Phosphate in the cytosol. ATP maintenance requirement (EC 3.6.1.15, 3.6.1.3, 3.6.1.5), spontaneous (no gene).
Subsystem: Biomass and maintenance functions

- ATP [cytosol] + H2O [cytosol] + Ornithine [extracellular space] => ADP [cytosol] + H+ [cytosol] + Ornithine [cytosol] + Phosphate [cytosol]. Ornithine transport via ABC system (EC 3.6.3.21), encoded by bin_50_metaspades__79_2.
Subsystem: ORN transport

- H+ + Oxalate => CO2 + Formate in the cytosol. Oxalate decarboxylase (EC 4.1.1.2), encoded by bin_50_metaspades__12_64.
Subsystem: Photorespiration/Glyoxylate Degredation

- ATP + Bicarbonate + Pyruvate => ADP + H+ + Oxaloacetate + Phosphate in the cytosol. Pyruvate carboxylase (EC 6.4.1.1), encoded by bin_50_metaspades__1_27 and bin_50_metaspades__30_14.
- NAD+ + Dihydrolipoamide => H+ + NADH + Lipoamide in the cytosol. Pyruvate dehydrogenase (dihydrolipoamide dehydrogenase) reversible (EC 1.8.1.4), no gene assigned.
Subsystem: TCA cycle

- H+ + Pyruvate + Lipoamide => CO2 + S-Acetyldihydrolipoamide in the cytosol. Pyruvate dehydrogenase (lipoamide) (EC 1.2.4.1), encoded by bin_50_metaspades__21_31.
- CoA + S-Acetyldihydrolipoamide <=> Acetyl-CoA + Dihydrolipoamide in the cytosol. Pyruvate dehydrogenase (dihydrolipoamide) reversible (EC 2.3.1.12), no gene assigned.
Subsystem: Gluconeogenesis

- ATP + Bicarbonate + Propanoyl-CoA => ADP + H+ + (S)-Methylmalonyl-CoA + Phosphate in the cytosol. Propionyl-CoA carboxylase (EC 6.4.1.3), encoded by bin_50_metaspades__57_19.
Subsystem: Propanoate metabolism

- O2 + Pyridoxine => Hydrogen peroxide + Pyridoxal in the cytosol. Pyridoxine oxidase (EC 1.4.3.5), encoded by bin_50_metaspades__27_13.
Subsystem: Vitamin B6 metabolism

- H2O + Raffinose => D-Fructose + Melibiose in the cytosol. Raffinose hydrolyzing enzyme (EC 3.2.1.26), no gene assigned.
Subsystem: Raffinose Metabolism

- Pyruvate + L-Serine <=> L-Alanine + Hydroxypyruvate in the cytosol. Serine-pyruvate aminotransferase (EC 2.6.1.51), encoded by bin_50_metaspades__106_2.
Subsystem: Alanine, aspartate and glutamate metabolism

- H+ + NADPH + Succinyl-CoA <=> CoA + NADP+ + Succinic semialdehyde in the cytosol. Succinyl-coA reductase (NADPH) (EC 1.2.1.76), no gene assigned.
Subsystem: Oxidoreduction of electron transfer metabolites

- ATP [cytosol] + H2O [cytosol] + Succinate [extracellular space] => ADP [cytosol] + H+ [cytosol] + Phosphate [cytosol] + Succinate [cytosol]. Succinate transport via ABC system, encoded by bin_50_metaspades__7_74.
Subsystem: SUCC transport

- Succinate [cytosol] + Plastoquinone [periplasm] => Fumarate [cytosol] + Plastoquinol [periplasm]. Succinate dehydrogenase (periplasm), encoded by bin_50_metaspades__9_36.
Subsystem: Photosynthesis

- DTDP-L-rhamnose + NADP+ <=> DTDP-4-dehydro-6-deoxy-L-mannose + H+ + NADPH in the cytosol. DTDP-4-dehydrorhamnose reductase (EC 1.1.1.133), encoded by bin_50_metaspades__43_15.
Subsystem: Lipopolysaccharide biosynthesis

- Hydrogen peroxide + Reduced thioredoxin => 2 H2O + Oxidized thioredoxin in the cytosol. Hydrogen peroxide reductase (thioredoxin) (EC 1.11.1.16), encoded by bin_50_metaspades__38_12 or bin_50_metaspades__47_20.
Subsystem: Cofactor and Prosthetic Group Metabolism

- H2O + UDP-N-acetyl-D-glucosamine => N-Acetyl-D-mannosamine + H+ + UDP in the cytosol. UDP-N-acetyl-D-glucosamine 2-epimerase (Hydrolysis) (EC 5.1.3.7), encoded by bin_50_metaspades__22_34.
Subsystem: Aminosugar metabolism

- ATP [cytosol] + H2O [cytosol] + Urea [periplasm] => ADP [cytosol] + H+ [cytosol] + Phosphate [cytosol] + Urea [cytosol]. Urea transport via ABC system (periplasm), encoded by bin_50_metaspades__15_34.
Subsystem: Transport, ABC system